Path2Models BMID000000140936: D-Glutamine and D-glutamate metabolism
Organism: Leptospira borgpetersenii serovar Hardjo-bovis (strain L550)
6 reactions and 6 genes.
The model assigns no subsystems; reactions are grouped by the KEGG pathway of their KEGG reaction, so a group may be only a fragment of its pathway. Arrows are two-way because the pipeline did not curate directions.

reaction | equation | compartment | EC | gene rule | PMID
MNXR5205_i: UDP-N-acetylmuramoyl-L-alanine:D-glutamate ligase(ADP-forming) | H(+) + ADP + phosphate + UDP-N-acetylmuramoyl-L-alanyl-D-glutamate(4-) <=> UDP-N-acetylmuramoyl-L-alaninate(3-) + ATP + D-glutamate | intracellular | 6.3.2.9 | LBL_2290 | -
MNXR31606_i: glutamate racemase | L-glutamate <=> D-glutamate | intracellular | 5.1.1.3 | LBL_0815 | -
MNXR55986_i: UDP-N-acetylmuramate:L-alanine ligase (ADP-forming) | H(+) + UDP-N-acetylmuramoyl-L-alaninate(3-) + ADP + phosphate <=> ATP + L-alanine zwitterion + UDP-N-acetyl-alpha-D-muramate | intracellular | 6.3.2.8 | LBL_2604 | -
MNXR32746_i: L-Glutamine amidohydrolase | H2O + L-glutamine zwitterion <=> NH4(+) + L-glutamate | intracellular | 1.4.1.13, 1.4.7.1, 3.5.1.2, 3.5.1.38, 4.3.3.6, 6.3.5.4, 6.3.5.5 | LBL_1991 | -
MNXR32818_i: L-glutamate:NAD+ oxidoreductase (deaminating) | H2O + NAD(+) + L-glutamate <=> H(+) + NADH(2-) + NH4(+) + 2-oxoglutarate | intracellular | 1.4.1.2, 1.4.1.3, 1.4.1.4 | LBL_1402 or LBL_2337 | -
MNXR33333_i: L-Glutamate:NADP+ oxidoreductase (deaminating) | H2O + NADP(+) + L-glutamate <=> H(+) + NH4(+) + 2-oxoglutarate + NADPH | intracellular | 1.4.1.13, 1.4.1.2, 1.4.1.3, 1.4.1.4 | LBL_1402 or LBL_2337 | -